AGORA2 Pseudomonas putida ND6: Cholesterol metabolism
Organism: Pseudomonas putida ND6
3 reactions and 2 genes.
Reactions are grouped by the subsystem they have in other AGORA2 strains.

1. Dimethylallyltranstransferase, EC 2.5.1.1
   Dimethylallyl diphosphate + Isopentenyl diphosphate -> Geranyl diphosphate + Diphosphate  (cytoplasm)
   Genes: unknown genes and YSA_RS15885
   Rhea 22411; KEGG R01658; MetaNetX MNXR97512

2. Geranyltranstransferase, EC 2.5.1.10
   Geranyl diphosphate + Isopentenyl diphosphate -> Farnesyl diphosphate + Diphosphate  (cytoplasm)
   Genes: unknown genes and YSA_RS15885
   Rhea 19364; KEGG R02003; MetaNetX MNXR99634

3. Farnesyltranstransferase (Trans, Trans, Cis-Geranylgeranyl Diphosphate-Generating), EC 2.5.1.-
   Farnesyl diphosphate + Isopentenyl diphosphate -> Diphosphate + trans,trans,cis-Geranylgeranyl diphosphate  (cytoplasm)
   Genes: YSA_RS07060
   MetaNetX MNXR99666

Genes: YSA_RS15885, YSA_RS07060